Pyruvate metabolism in Clostridium acetobutylicum ATCC 824
Subsystem of AGORA 1.03 Clostridium acetobutylicum ATCC 824, a genome-scale metabolic model of Clostridium acetobutylicum ATCC 824. It holds 20 reactions and 23 genes.

reaction | equation | compartment | EC | gene rule | PMID
ALCD19: alcohol dehydrogenase (glycerol) | D-Glyceraldehyde + proton + Nicotinamide adenine dinucleotide - reduced <-> Glycerol + Nicotinamide adenine dinucleotide | cytosol | 1.1.1.21, 1.1.1.72 | g.602.peg.985 or g.602.peg.3881 or g.602.peg.2637 | -
ALCD4: alcohol dehydrogenase (butanol) | butanol + Nicotinamide adenine dinucleotide <-> Butanal + proton + Nicotinamide adenine dinucleotide - reduced | cytosol | 1.1.1, 1.1.1.- | g.602.peg.2807 and g.602.peg.2357 | -
GLYOX: Hydroxyacylglutathione Hydrolase | Water + (R)-S-lactoylglutathionate(1-) -> Reduced glutathione + proton + (R)-lactate | cytosol | 3.1.2.6 | g.602.peg.1073 | -
D_LACD: D-Lactate dehydrogenase irreversible | 2 Ferricytochrome c + (R)-lactate -> 2 Ferrocytochrome C + 2 proton + pyruvate | cytosol | - | g.602.peg.2339 or g.602.peg.833 | -
LDH_D: D-Lactate Dehydrogenase | (R)-lactate + Nicotinamide adenine dinucleotide <-> proton + Nicotinamide adenine dinucleotide - reduced + pyruvate | cytosol | 1.1.1.28 | (g.602.peg.2339 or g.602.peg.833) or (g.602.peg.2339 or g.602.peg.833) | -
PFL: pyruvate formate lyase | Coenzyme A + pyruvate -> Acetyl-CoA + Formate | cytosol | 2.3.1.54 | g.602.peg.940 or g.602.peg.618 | -
ACALD: acetaldehyde dehydrogenase (acetylating) | acetaldehyde + Coenzyme A + Nicotinamide adenine dinucleotide <-> Acetyl-CoA + proton + Nicotinamide adenine dinucleotide - reduced | cytosol | 1.2.1.10 | g.602.peg.985 or g.602.peg.2637 | -
ACCOACL: Acetyl-CoA:carbon-dioxide ligase (ADP-forming) | Acetyl-CoA + Carboxybiotin-carboxyl-carrier protein -> Holocarboxylase (biotin covalent bound to Lys residue of apoC) + Malonyl-CoA | cytosol | - | g.602.peg.3534 and g.602.peg.3203 | -
POR4: Pyruvate-flavodoxin oxidoreductase (EC 1.2.7.-) | Acetyl-CoA + carbon dioxide + Reduced ferredoxin <-> Coenzyme A + Oxidized ferredoxin + proton + pyruvate | cytosol | - | g.602.peg.1440 or g.602.peg.1083 | -
PYRDC: pyruvate decarboxylase | proton + pyruvate -> acetaldehyde + carbon dioxide | cytosol | 4.1.1.1 | g.602.peg.1758 or g.602.peg.1758 | -
PTAr: phosphotransacetylase | Acetyl-CoA + hydrogenphosphate <-> Acetyl phosphate + Coenzyme A | cytosol | 2.3.1.8 | g.602.peg.1108 | -
ACKr: acetate kinase | acetate + ATP <-> Acetyl phosphate + ADP | cytosol | 2.7.2.1, 2.7.2.15 | g.602.peg.1246 | -
ACYP_2: acylphosphatase (2) | Acetyl phosphate + Water -> acetate + proton + hydrogenphosphate | cytosol | 3.6.1.7 | g.602.peg.2394 | -
LDH_D2: D-lactate dehydrogenase | (R)-lactate + Ubiquinone-8 -> pyruvate + Ubiquinol-8 | cytosol | - | g.602.peg.2339 or g.602.peg.833 | -
LACLi: S lactate acetaldehyde lyase formate forming, irreversible | (S)-lactate -> acetaldehyde + Formate | cytosol | - | g.602.peg.44 | -
LALDO3: (S)-Lactaldehyde:NADP+ oxidoreductase | (S)-lactaldehyde + Nicotinamide adenine dinucleotide phosphate <-> proton + methylglyoxal + Nicotinamide adenine dinucleotide phosphate - reduced | cytosol | 1.1.1.283, 1.2.1.49 | g.602.peg.2531 | -
L_LACD: L-Lactate dehydrogenase, irreversible | 2 Ferricytochrome c + (S)-lactate -> 2 Ferrocytochrome C + 2 proton + pyruvate | cytosol | - | g.602.peg.3526 or g.602.peg.3065 | -
L_LACD2: L-Lactate dehydrogenase (ubiquinone) | (S)-lactate + Ubiquinone-8 -> pyruvate + Ubiquinol-8 | cytosol | 1.1.2.3 | g.602.peg.3526 or g.602.peg.3065 | -
L_LACD3: L-Lactate dehydrogenase (menaquinone) | (S)-lactate + Menaquinone 8 -> Menaquinol 8 + pyruvate | cytosol | 1.1.2.3 | g.602.peg.3526 or g.602.peg.3065 | -
MGSA: Methylglyoxal Synthase | Dihydroxyacetone phosphate -> methylglyoxal + hydrogenphosphate | cytosol | 4.2.3.3 | g.602.peg.146 | -